# Cardiolipin Biosynthesis CL(16:0/22:6(4Z,7Z,10Z,13Z,16Z,19Z)/22:5(4Z,7Z,10Z,13Z,16Z)/14:0) (SMP0208264, PW209957)

Organism: Homo sapiens
Category: Metabolite Pathway / Metabolic

## Description
Cardiolipin (CL) is an important component of the inner mitochondrial membrane where it constitutes about 20% of the total lipid composition. It is essential for the optimal function of numerous enzymes that are involved in mitochondrial energy metabolism (Wikipedia). Cardiolipin biosynthesis occurs mainly in the mitochondria, but there also exists an alternative synthesis route for CDP-diacylglycerol that takes place in the endoplasmic reticulum. This second route may supplement this pathway. All membrane-localized enzymes are coloured dark green in the image. First, dihydroxyacetone phosphate (or glycerone phosphate) from glycolysis is used by the cytosolic enzyme glycerol-3-phosphate dehydrogenase [NAD(+)] to synthesize sn-glycerol 3-phosphate. Second, the mitochondrial outer membrane enzyme glycerol-3-phosphate acyltransferase esterifies an acyl-group to the sn-1 position of sn-glycerol 3-phosphate to form 1-acyl-sn-glycerol 3-phosphate (lysophosphatidic acid or LPA). Third, the enzyme 1-acyl-sn-glycerol-3-phosphate acyltransferase converts LPA into phosphatidic acid (PA or 1,2-diacyl-sn-glycerol 3-phosphate) by esterifying an acyl-group to the sn-2 position of the glycerol backbone. PA is then transferred to the inner mitochondrial membrane to continue cardiolipin synthesis. Fourth, magnesium-dependent phosphatidate cytidylyltransferase catalyzes the conversion of PA into CDP-diacylglycerol. Fifth, CDP-diacylglycerol--glycerol-3-phosphate 3-phosphatidyltransferase synthesizes phosphatidylglycerophosphate (PGP). Sixth, phosphatidylglycerophosphatase and protein-tyrosine phosphatase dephosphorylates PGP to form phosphatidylglycerol (PG). Last, cardiolipin synthase catalyzes the synthesis of cardiolipin by transferring a phosphatidyl group from a second CDP-diacylglycerol to PG. It requires a divalent metal cation cofactor.

## Reactions among these elements
1. Dihydroxyacetone phosphate + NADH => Glycerol 3-phosphate + NAD; catalysed by Glycerol-3-phosphate dehydrogenase [NAD(+)], cytoplasmic (GPD1)
2. LysoPA(16:0/0:0) + Docosahexaenoyl-CoA => PA(16:0/22:6(4Z,7Z,10Z,13Z,16Z,19Z)) + Coenzyme A; catalysed by 1-Acyl-sn-glycerol-3-phosphate acyltransferase epsilon (AGPAT5)
3. Cytidine triphosphate + PA(16:0/22:6(4Z,7Z,10Z,13Z,16Z,19Z)) => Pyrophosphate + CDP-DG(16:0/22:6(4Z,7Z,10Z,13Z,16Z,19Z)); catalysed by Phosphatidate cytidylyltransferase 2 (CDS2)
4. CDP-DG(16:0/22:6(4Z,7Z,10Z,13Z,16Z,19Z)) + Glycerol 3-phosphate => PGP(16:0/22:6(4Z,7Z,10Z,13Z,16Z,19Z)) + Cytidine monophosphate; catalysed by CDP-diacylglycerol--glycerol-3-phosphate 3-phosphatidyltransferase, mitochondrial (PGS1)

## Proteins
Glycerol-3-phosphate dehydrogenase [NAD(+)], cytoplasmic (GPD1, P21695); 1-Acyl-sn-glycerol-3-phosphate acyltransferase epsilon (AGPAT5, Q9NUQ2); Phosphatidate cytidylyltransferase 2 (CDS2, O95674); CDP-diacylglycerol--glycerol-3-phosphate 3-phosphatidyltransferase, mitochondrial (PGS1, Q32NB8); Phosphatidylglycerophosphatase and protein-tyrosine phosphatase 1 (PTPMT1, Q8WUK0); Cardiolipin synthase (CRLS1, Q9UJA2); Glycerol-3-phosphate acyltransferase

## Genes in the diagram
GPAM

## Metabolites
CDP-DG(16:0/22:6(4Z,7Z,10Z,13Z,16Z,19Z)); Coenzyme A; Cytidine monophosphate; Cytidine triphosphate; Dihydroxyacetone phosphate; Docosahexaenoyl-CoA; Glycerol 3-phosphate; Hydrogen Ion; LysoPA(16:0/0:0); NAD; NADH; PA(16:0/22:6(4Z,7Z,10Z,13Z,16Z,19Z)); PG(16:0/16:0); PGP(16:0/22:6(4Z,7Z,10Z,13Z,16Z,19Z)); Phosphate; Pyrophosphate; Water

## References
PMID 16678169, PMID 21173190, PMID 22409430, PMID 18238778, PMID 24549054, PMID 7772607, PMID 14702039, PMID 17974005